One subsystem of photoautotrophy (WiFuchs/cvmax), a genome-scale metabolic model of an organism or community that the file does not name: 17 reactions and 9 genes.
The model file names no subsystems; reactions are grouped by the subsystem or pathway that their identifiers have in BiGG, VMH, KEGG or MetaCyc, so a group may be only a fragment of its pathway.

1. gamma-Linolenoyl-CoA hydrolase (18:3(6Z,9Z,12Z)), EC 3.1.2.2
   H2O + gamma-linolenoyl-CoA -> CoA + H+ + gamma-linolenic acid  (cytoplasm)
   Genes: maker_Scaffold_1174-snap-gene-0.56

2. alpha-Linolenoyl-CoA hydrolase (18:3(9Z,12Z,15Z)), EC 3.1.2.2
   H2O + alpha-Linolenoyl-CoA -> CoA + H+ + alpha-Linolenic acid, C18:3, n-3  (cytoplasm)
   Genes: maker_Scaffold_1174-snap-gene-0.56 or augustus_masked_Scaffold_1174-abinit-gene-0.2

3. acetyl-CoA C-acyltransferase (C10:0), EC 2.3.1.16, 2.3.1.9
   Acetyl-CoA + Octanoyl-CoA (n-C8:0CoA) -> 3-Oxodecanoyl-CoA + CoA  (mitochondrion)
   Genes: maker_Scaffold_53-snap-gene-0.110

4. 3-hydroxyacyl-CoA dehydrogenase (C10:0), EC 1.1.1.211, 1.1.1.35
   3-Oxodecanoyl-CoA + H+ + NADH <-> (S)-3-Hydroxydecanoyl-CoA + NAD+  (mitochondrion)
   Genes: maker_Scaffold_1108-snap-gene-0.33 or maker_Scaffold_1221-augustus-gene-0.36

5. enoyl-CoA hydratase (C10:0), EC 4.2.1.17, 4.2.1.74
   (S)-3-Hydroxydecanoyl-CoA <-> trans-Dec-2-enoyl-CoA + H2O  (mitochondrion)
   Genes: maker_Scaffold_23-augustus-gene-0.68

6. trans-2-enoyl-CoA reductase (NADPH) (C10:0), EC 1.3.1.8
   trans-Dec-2-enoyl-CoA + H+ + NADPH -> Decanoyl-CoA (n-C10:0CoA) + NADP+  (mitochondrion)
   Genes: maker_Scaffold_208-augustus-gene-0.138

7. acetyl-CoA C-acyltransferase (C12:0), EC 2.3.1.9
   Acetyl-CoA + Decanoyl-CoA (n-C10:0CoA) -> 3-Oxododecanoyl-CoA + CoA  (mitochondrion)
   Genes: maker_Scaffold_53-snap-gene-0.110

8. 3-hydroxyacyl-CoA dehydrogenase (C12:0), EC 1.1.1.211, 1.1.1.35
   3-Oxododecanoyl-CoA + H+ + NADH <-> (S)-3-Hydroxydodecanoyl-CoA + NAD+  (mitochondrion)
   Genes: maker_Scaffold_1108-snap-gene-0.33 or maker_Scaffold_1221-augustus-gene-0.36

9. enoyl-CoA hydratase (C12:0), EC 4.2.1.17, 4.2.1.74
   (S)-3-Hydroxydodecanoyl-CoA <-> trans-Dodec-2-enoyl-CoA + H2O  (mitochondrion)
   Genes: maker_Scaffold_23-augustus-gene-0.68

10. trans-2-enoyl-CoA reductase (NADPH) (C12:0), EC 1.3.1.38, 1.3.1.8
   trans-Dodec-2-enoyl-CoA + H+ + NADPH -> Dodecanoyl-CoA (n-C12:0CoA) + NADP+  (mitochondrion)
   Genes: maker_Scaffold_208-augustus-gene-0.138

11. acetyl-CoA C-acyltransferase (C14:0), EC 2.3.1.16, 2.3.1.9
   Acetyl-CoA + Dodecanoyl-CoA (n-C12:0CoA) -> 3-Oxotetradecanoyl-CoA + CoA  (mitochondrion)
   Genes: maker_Scaffold_53-snap-gene-0.110

12. 3-hydroxyacyl-CoA dehydrogenase (C14:0), EC 1.1.1.211, 1.1.1.35
   3-Oxotetradecanoyl-CoA + H+ + NADH <-> (S)-3-Hydroxytetradecanoyl-CoA + NAD+  (mitochondrion)
   Genes: maker_Scaffold_1108-snap-gene-0.33 or maker_Scaffold_1221-augustus-gene-0.36

13. acetyl-CoA C-acyltransferase (C16:0), EC 2.3.1.155, 2.3.1.16, 2.3.1.9
   Acetyl-CoA + Tetradecanoyl-CoA (n-C14:0CoA) -> 3-Oxohexadecanoyl-CoA + CoA  (mitochondrion)
   Genes: maker_Scaffold_53-snap-gene-0.110

14. trans-2-enoyl-CoA reductase (NADPH) (C6:0), EC 1.3.1.8
   H+ + trans-Hex-2-enoyl-CoA + NADPH -> Hexanoyl-CoA (n-C6:0CoA) + NADP+  (mitochondrion)
   Genes: maker_Scaffold_208-augustus-gene-0.138

15. trans-2-enoyl-CoA reductase (NADPH) (C16:0), EC 1.3.1.38, 1.3.1.8
   H+ + trans-Hexadec-2-enoyl-CoA + NADPH -> NADP+ + Palmitoyl-CoA (n-C16:0CoA)  (mitochondrion)
   Genes: maker_Scaffold_208-augustus-gene-0.138

16. electron transfer flavoprotein
   Electron transfer flavoprotein oxidized + FADH2 -> Electron transfer flavoprotein reduced + FAD  (mitochondrion)
   Genes: maker_Scaffold_1839-snap-gene-0.18

17. Electron transfer flavoprotein-ubiquinone oxidoreductase
   Electron transfer flavoprotein reduced + Ubiquinone -> Electron transfer flavoprotein oxidized + Ubiquinol  (mitochondrion)
   Genes: genemark_Scaffold_1016-abinit-gene-0.16

Genes: maker_Scaffold_1174-snap-gene-0.56, augustus_masked_Scaffold_1174-abinit-gene-0.2, maker_Scaffold_1839-snap-gene-0.18, genemark_Scaffold_1016-abinit-gene-0.16, maker_Scaffold_53-snap-gene-0.110, maker_Scaffold_208-augustus-gene-0.138, maker_Scaffold_23-augustus-gene-0.68, maker_Scaffold_1108-snap-gene-0.33, maker_Scaffold_1221-augustus-gene-0.36

Subsystem: Fatty acid oxidation